Citrate cycle (TCA cycle) in an organism or community that the file does not name
Subsystem of bin17.mdl (vicru93/Community-scale-metabolic-modelling-in-AD), a genome-scale metabolic model of an organism or community that the file does not name. It holds 3 reactions and 16 genes.
The model file names no subsystems; reactions are grouped by the subsystem or pathway that their identifiers have in BiGG, VMH, KEGG or MetaCyc, so a group may be only a fragment of its pathway.

1. Pyruvate:carbon-dioxide ligase (ADP-forming), EC 6.4.1.1
   ATP + Pyruvate + H2CO3 <=> ADP + Phosphate + Oxaloacetate + H+  (cytosol)
   Genes: (bin17.fa_assembly.RAST.CDS.974 and bin17.fa_assembly.RAST.CDS.974_mRNA) or (bin17.fa_assembly.RAST.CDS.1239_mRNA and bin17.fa_assembly.RAST.CDS.1239)

2. (S)-malate hydro-lyase (fumarate-forming), EC 4.2.1.2
   L-Malate <=> H2O + Fumarate  (cytosol)
   Genes: bin17.fa_assembly.RAST.CDS.2229 or (bin17.fa_assembly.RAST.CDS.162 and bin17.fa_assembly.RAST.CDS.1049) or (bin17.fa_assembly.RAST.CDS.161 and bin17.fa_assembly.RAST.CDS.1048)

3. 2-oxoglutarate:ferredoxin oxidoreductase (decarboxylating), EC 1.2.7.3
   CoA + 2-Oxoglutarate + 2 Oxidizedferredoxin => CO2 + H+ + Succinyl-CoA + 2 Reducedferredoxin  (cytosol)
   Genes: bin17.fa_assembly.RAST.CDS.1010 and bin17.fa_assembly.RAST.CDS.1013 and bin17.fa_assembly.RAST.CDS.1143 and bin17.fa_assembly.RAST.CDS.1012 and bin17.fa_assembly.RAST.CDS.1145 and bin17.fa_assembly.RAST.CDS.1011 and bin17.fa_assembly.RAST.CDS.1144